One subsystem of 97138.0 (lanl/friendlyNets), a genome-scale metabolic model of Clostridium sp. MD294: 19 reactions and 22 genes.
The model file names no subsystems; reactions are grouped by the subsystem or pathway that their identifiers have in BiGG, VMH, KEGG or MetaCyc, so a group may be only a fragment of its pathway.

1. ATP:L-aspartate 4-phosphotransferase, EC 2.7.2.4
   ATP + L-Aspartate <=> 4-Phospho-L-aspartate + ADP  (cytosol)
   Genes: USF29939.1

2. L-Aspartate-4-semialdehyde:NADP+ oxidoreductase (phosphorylating), EC 1.2.1.11
   NADPH + H+ + 4-Phospho-L-aspartate => NADP + Phosphate + L-Aspartate4-semialdehyde  (cytosol)
   Genes: USF29996.1

3. L-Homoserine:NAD+ oxidoreductase, EC 1.1.1.3
   L-Homoserine + NAD <=> NADH + H+ + L-Aspartate4-semialdehyde  (cytosol)
   Genes: USF29937.1

4. L-Homoserine:NADP+ oxidoreductase, EC 1.1.1.3
   NADP + L-Homoserine <=> NADPH + H+ + L-Aspartate4-semialdehyde  (cytosol)
   Genes: USF29937.1

5. ATP:L-homoserine O-phosphotransferase, EC 2.7.1.39
   ATP + L-Homoserine => O-Phospho-L-homoserine + ADP + H+  (cytosol)
   Genes: USF29938.1

6. O-phospho-L-homoserine phosphate-lyase (adding water;L-threonine-forming), EC 4.2.3.1, 4.2.99.2
   H2O + O-Phospho-L-homoserine => Phosphate + L-Threonine  (cytosol)
   Genes: USF30816.1

7. L-threonine ammonia-lyase (2-oxobutanoate-forming), EC 4.3.1.19
   L-Threonine => 2-Oxobutyrate + NH3  (cytosol)
   Genes: USF30043.1

8. L-threonine acetaldehyde-lyase (glycine-forming), EC 4.1.2.5
   L-Threonine <=> Glycine + Acetaldehyde  (cytosol)
   Genes: USF29117.1

9. 5,10-Methylenetetrahydrofolate:glycine hydroxymethyltransferase, EC 2.1.2.1
   H2O + Glycine + 5-10-Methylenetetrahydrofolate <=> Tetrahydrofolate + L-Serine  (cytosol)
   Genes: USF30815.1

10. L-serine ammonia-lyase, EC 4.2.1.13, 4.3.1.17, 4.3.1.19
   L-Serine => NH3 + Pyruvate  (cytosol)
   Genes: (USF29282.1 and USF29283.1) or USF30043.1

11. L-Serine:pyruvate aminotransferase, EC 2.6.1.51
   Pyruvate + L-Serine <=> Hydroxypyruvate + L-Alanine  (cytosol)
   Genes: USF30423.1

12. L-serine hydro-lyase [adding 1-C-(indol-3-yl)glycerol 3-phosphate; L-tryptophan and glyceraldehyde-3-phosphate-forming], EC 4.2.1.20
   L-Serine + Indoleglycerol phosphate => H2O + L-Tryptophan + Glyceraldehyde3-phosphate  (cytosol)
   Genes: USF29253.1 and USF29254.1

13. L-serine hydro-lyase (adding homocysteine; L-cystathionine-forming), EC 4.2.1.22
   L-Serine + Homocysteine => H2O + (2R)-2-azaniumyl-4-{[(2R)-2-azaniumyl-2-carboxylatoethyl]sulfanyl}butanoate  (cytosol)

14. L-Allothreonine acetaldehyde-lyase, EC 4.1.2.48, 4.1.2.49, 4.1.2.5
   L-Allothreonine <=> Glycine + Acetaldehyde  (cytosol)
   Genes: USF29117.1

15. Acetyl-CoA:glycine C-acetyltransferase, EC 2.3.1.29
   Acetyl-CoA + Glycine => L-2-Amino-acetoacetate + CoA  (cytosol)
   Genes: USF29594.1

16. 3-Phospho-D-glycerate:NAD+ 2-oxidoreductase, EC 1.1.1.95
   NAD + 3-Phosphoglycerate <=> 3-Phosphonooxypyruvate + NADH + H+  (cytosol)
   Genes: USF30990.1 or USF29566.1 or USF29430.1

17. 3-Phosphoserine:2-oxoglutarate aminotransferase, EC 2.6.1.52
   phosphoserine + 2-Oxoglutarate <=> L-Glutamate + 3-Phosphonooxypyruvate  (cytosol)
   Genes: USF29565.1

18. D-serine ammonia-lyase, EC 4.3.1.18
   D-Serine => NH3 + Pyruvate  (cytosol)
   Genes: USF30103.1

19. choline dehydrogenase, EC 1.1.1.1
   Choline + NAD <=> Betaine aldehyde + NADH + H+  (cytosol)
   Genes: USF30993.1 or USF31408.1 or USF29667.1

Subsystem: Glycine, serine and threonine metabolism